Peptidoglycan biosynthesis in Gardnerella vaginalis
Subsystem of 2702.445 (emmamglass/bacterialvaginosis_interactions), a genome-scale metabolic model of Gardnerella vaginalis. It holds 8 reactions and 6 genes.
The model file names no subsystems; reactions are grouped by the subsystem or pathway that their identifiers have in BiGG, VMH, KEGG or MetaCyc, so a group may be only a fragment of its pathway.
The model names genes by KEGG entries, such as slac:SKTS_14590. These are probably homologs, not this organism's own genes.

- UDP-N-acetylmuramoyl-L-alanyl-D-glutamyl-L-lysine + ATP + Ala-Ala <-> UDP-N-acetylmuramoyl-L-alanyl-D-glutamyl-L-lysyl-D-alanyl-D-alanine + ADP + Phosphate + H+ in the cytosol. Udp-N-Acetylmuramoyl-L-Alanyl-D-Glutamyl-L-Lysine:Alanyl-D-Alanine Ligase (Adp-Forming) (EC 6.3.2.10), encoded by slac:SKTS_14590 or gvh:HMPREF9231_1087.
- Bactoprenyl diphosphate + H2O -> Phosphate + 2 H+ + Undecaprenylphosphate in the cytosol. Undecaprenyl-diphosphate phosphohydrolase (EC 3.6.1.27), encoded by sgg:SGGBAA2069_c17470.
- UDPMurAc(oyl-L-Ala-D-gamma-Glu-L-Lys-D-Ala-D-Ala) + Undecaprenylphosphate <-> MurAc(oyl-L-Ala-D-gamma-Glu-L-Lys-D-Ala-D-Ala)-diphospho- undecaprenol + UMP in the cytosol. Udpmurac(Oyl-L-Ala-D-Gamma-Glu-L-Lys-D-Ala-D-Ala):Undecaprenyl-Phosphate Phospho-N-Acetylmuramoyl-Pentapeptide-Transferase (EC 2.7.8.13), encoded by gvh:HMPREF9231_1086.
- Undecaprenylphosphate + UDP-N-acetylmuramoyl-L-alanyl-D-glutamyl-6-carboxy-L-lysyl-D-alanyl- D-alanine <-> UMP + Undecaprenyl-diphospho-N-acetylmuramoyl-L-alanyl-D-glutamyl-meso-2-6-diaminopimeloyl-D-alanyl-D-alanine in the cytosol. Udp-N-Acetylmuramoyl-L-Alanyl-Gamma-D-Glutamyl-Meso-2,6-Diaminopimeloyl-D-Alanyl-D-Alanine:Undecaprenyl-Phosphate Phospho-N-Acetylmuramoyl-Pentapeptide-Transferase (EC 2.7.8.13), encoded by gvh:HMPREF9231_1086.
- Undecaprenyl-diphospho-N-acetylmuramoyl-L-alanyl-D-glutamyl-meso-2-6-diaminopimeloyl-D-alanyl-D-alanine + UDP-N-acetylglucosamine <-> Undecaprenyl-diphospho-N-acetylmuramoyl--N-acetylglucosamine-L-ala-D-glu-meso-2-6-diaminopimeloyl-D-ala-D-ala + UDP in the cytosol. Udp-N-Acetyl-D-Glucosamine:Undecaprenyl-Diphospho-N-Acetylmuramoyl-L-Alanyl-Gamma-D-Glutamyl-Meso-2,6-Diaminopimeloyl-D-Alanyl-D-Alanine 4-Beta-N-Acetylglucosaminlytransferase (EC 2.4.1.227), encoded by gvh:HMPREF9231_1083 or lxy:O159_16300.
- MurAc(oyl-L-Ala-D-gamma-Glu-L-Lys-D-Ala-D-Ala)-diphospho- undecaprenol + UDP-N-acetylglucosamine <-> Undecaprenyl-diphospho-N-acetylmuramoyl-(N-acetylglucosamine)-L-alanyl-gamma-D-glutamyl-L-lysyl-D-alanyl-D-alanine + UDP in the cytosol. Udp-N-Acetyl-D-Glucosamine:N-Acetyl-Alpha-D-Muramyl(Oyl-L-Ala-Gamma-D-Glu-L-Lys-D-Ala-D-Ala)-Diphosphoundecaprenol 4-Beta-N-Acetylglucosaminlytransferase (EC 2.4.1.227), encoded by gvh:HMPREF9231_1083 or lxy:O159_16300.
- L-Lysine + ATP + UDP-N-acetylmuramoyl-L-alanyl-D-glutamate -> UDP-N-acetylmuramoyl-L-alanyl-gamma-D-glutamyl-L-lysine + ADP + Phosphate + H+ in the cytosol. UDP-N-acetylmuramoyl-L-alanyl-D-glutamate:L-lysine ligase (EC 6.3.2.7), no gene assigned.
- ATP + Ala-Ala + UDP-N-acetylmuramoyl-L-alanyl-gamma-D-glutamyl-L-lysine -> UDPMurAc(oyl-L-Ala-D-gamma-Glu-L-Lys-D-Ala-D-Ala) + ADP + Phosphate + H+ in the cytosol. UDP-N-acetylmuramoyl-L-alanyl-D-glutamyl-L-lysine:alanyl-D-alanine (EC 6.3.2.10), no gene assigned.

Genes: gvh:HMPREF9231_1083, lxy:O159_16300, slac:SKTS_14590, gvh:HMPREF9231_1087, sgg:SGGBAA2069_c17470, gvh:HMPREF9231_1086